One subsystem of SRR9221893.asm1 (Gibbons-Lab/2021_microbiome_course_data), a genome-scale metabolic model of an organism or community that the file does not name: 4 reactions and 3 genes.
The model file names no subsystems; reactions are grouped by the subsystem or pathway that their identifiers have in BiGG, VMH, KEGG or MetaCyc, so a group may be only a fragment of its pathway.

1. 4 acetamidobutyrate deacetylase, EC 3.5.1.63
   4 Acetamidobutanoate + H2O => 4-Aminobutanoate + Acetate  (cytosol)
   Rhea 15897, 15898; KEGG R01987; MetaNetX MNXR95134

2. Choline dehydrogenase, EC 1.1.1.1
   Choline + NAD+ => Betaine aldehyde + H+ + NADH  (cytosol)
   Genes: k79_62_55 or k79_68_32
   Rhea 33051, 33052; KEGG R08557; MetaNetX MNXR96697

3. D amino acid oxidase, EC 1.4.3.19, 1.4.3.3
   D-Alanine + H2O + O2 => Hydrogen peroxide + Ammonium + Pyruvate  (cytosol)
   Genes: k79_41_15
   Rhea 22688, 22689; KEGG R05861; MetaNetX MNXR97134

4. NH4OH dissociation
   H+ + Ammonium hydroxide <=> H2O + Ammonium  (cytosol)
   MetaNetX MNXR101949

Subsystem: Other Amino Acid Metabolism